Phosphatidylethanolamine Biosynthesis PE(22:0/20:5(6E,8Z,11Z,14Z,17Z)-OH(5)) (SMP0127561, PW129180)

Organism: Homo sapiens
Category: Metabolic

Summary
Phosphatidylethanolamines (PE) are a class of phospholipids that incorporate a phosphoric acid headgroup into a diacylglycerol backbone. They are the second most abundant phospholipid in eukaryotic cell membranes, and contrary to phosphatidylcholine, it is concentrated with phosphatidylserine in the cell membrane's inner leaflet. In Homo sapiens, there exist two phosphatidylethanolamine biosynthesis pathways. In the visualization, all enzymes that are dark green in colour are membrane-localized. The first pathway synthesizes phosphatidylethanolamine from ethanolamine via the Kennedy pathway. First, the cytosol-localized enzyme choline/ethanolamine kinase catalyzes the conversion of choline into phosphocholine. Second, choline-phosphate cytidylyltransferase, localized to the endoplasmic reticulum membrane, catalyzes the conversion of phosphocholine to CDP-choline. Last, choline/ethanolaminephosphotransferase catalyzes phosphatidylcholine biosynthesis from CDP-choline. It requires either magnesium or manganese ions as cofactors. Phosphatidylethanolamine is also synthesized from phosphatidylserine at the mitochondrial inner membrane by phosphatidylserine decarboxylase. Phosphatidylserine, itself, is synthesized using a base-exchange reaction with phosphatidylcholine. This reaction is catalyzed by phosphatidylserine synthase which is located in the endoplasmic reticulum membrane.

Reactions among these elements
1. Ethanolamine + Adenosine triphosphate => O-Phosphoethanolamine + Adenosine diphosphate + Hydrogen Ion; catalyst: Choline/ethanolamine kinase (CHKA)
2. Cytidine triphosphate + O-Phosphoethanolamine => Pyrophosphate + CDP-ethanolamine; catalyst: Ethanolamine-phosphate cytidylyltransferase (PCYT2)

Proteins
Choline/ethanolamine kinase (CHKB, Q9Y259); Ethanolamine-phosphate cytidylyltransferase (PCYT2, Q99447); PhosphatidylSerine SYnthase; Choline/EthanolaminePhosphoTransferase

Genes in the diagram
CHKA, PTDSS1, PISD, CEPT1

Metabolites
Adenosine diphosphate; Adenosine triphosphate; Carbon dioxide; CDP-ethanolamine; Choline; Cytidine monophosphate; Cytidine triphosphate; Ethanolamine; Hydrogen Ion; L-Serine; O-Phosphoethanolamine; Phosphatidylcholine; Pyrophosphate

References
PMID 22791820, PMID 10893425, PMID 19915674, PMID 1618328, PMID 16554811, PMID 15489334, PMID 9083101, PMID 14702039